lotaustralin degradation in an organism or community that the file does not name
Subsystem of output (mishakula-group/BioEMMA_article), a genome-scale metabolic model of an organism or community that the file does not name. It holds 15 reactions and 1 gene.

1. cellobiose glucohydrolase, EC 3.2.1.21
   H2O + CELB -> 2 beta-D-Glucose  (cytosol)
   Genes: GJPNBCKF_02612

2. cellobiose glucohydrolase, EC 3.2.1.21
   H2O + CELB -> 2 D-Glucose  (cytosol)
   Genes: GJPNBCKF_02612

3. beta-glucosidase (methyl-alpha-D-glucoside), EC 3.2.1.21
   H2O + alpha-Methyl-D-glucoside <-> D-Glucose + Methanol  (cytosol)
   Genes: GJPNBCKF_02612

4. beta-glucosidase, EC 3.2.1.21
   H2O + beta-Methylglucoside <-> D-Glucose + Methanol  (cytosol)
   Genes: GJPNBCKF_02612

5. beta-D-Glucosyl-2-coumarinate glucohydrolase, EC 3.2.1.21
   H2O + beta-D-Glucosyl-2-coumarinate -> D-Glucose + 2-Coumarinate  (cytosol)
   Genes: GJPNBCKF_02612

6. D-Glucoside glucohydrolase, EC 3.2.1.21
   H2O + D-Glucoside -> D-Glucose + ROH  (cytosol)
   Genes: GJPNBCKF_02612

7. Cyanoglycoside glucohydrolase, EC 3.2.1.21
   H2O + Cyanoglycoside -> D-Glucose + Cyanohydrin  (cytosol)
   Genes: GJPNBCKF_02612

8. cellobiose glucohydrolase, EC 3.2.1.21
   H2O + beta-Cellobiose -> 2 beta-D-Glucose  (cytosol)
   Genes: GJPNBCKF_02612

9. cellobiose glucohydrolase, EC 3.2.1.21
   H2O + alpha-Cellobiose -> 2 ALPHA-D-GLUCOSE  (cytosol)
   Genes: GJPNBCKF_02612

10. Cyanoglycoside glucohydrolase, EC 3.2.1.21
   H2O + Cyanoglycoside -> beta-D-Glucose + Cyanohydrin  (cytosol)
   Genes: GJPNBCKF_02612

11. Cyanoglycoside glucohydrolase, EC 3.2.1.21
   H2O + Cyanoglycoside -> Cyanohydrin + ALPHA-D-GLUCOSE  (cytosol)
   Genes: GJPNBCKF_02612

12. beta-D-Glucosyl-2-coumarinate glucohydrolase, EC 3.2.1.21
   H2O + beta-D-Glucosyl-2-coumarinate -> beta-D-Glucose + 2-Coumarinate  (cytosol)
   Genes: GJPNBCKF_02612

13. beta-D-Glucosyl-2-coumarinate glucohydrolase, EC 3.2.1.21
   H2O + beta-D-Glucosyl-2-coumarinate -> 2-Coumarinate + ALPHA-D-GLUCOSE  (cytosol)
   Genes: GJPNBCKF_02612

14. 1,4-beta-D-Glucan glucohydrolase, EC 3.2.1.21
   H2O + Cellulose -> beta-D-Glucose  (cytosol)
   Genes: GJPNBCKF_02612

15. Extracellular cellulose degradation, EC 3.2.1.21
   499 H2O + Cellulose-e0 -> 500 D-Glucose  (extracellular space)
   Genes: GJPNBCKF_02612